succinate to chytochrome c oxidase via cytochrome c6 in an organism or community that the file does not name
Subsystem of GCA_025148125.1 (dienerlab/2026_strain_course), a genome-scale metabolic model of an organism or community that the file does not name. It holds 7 reactions.

reaction | equation | compartment | EC | gene rule | PMID
rxn08527_c0: fumarate reductase | Fumarate + Menaquinol 8 → Succinate + Menaquinone 8 | cytosol | 1.3.5.1 | - | -
rxn09272_c0: fumarate reductase complex (i.e. FRD, involved in anaerobic respiration, repressed in aerobic respiration) | Succinate + Ubiquinone-8 → Fumarate + Ubiquinol-8 | cytosol | 1.3.5.1 | - | -
rxn08528_c0: fumarate reductase | Fumarate + 2-Demethylmenaquinol 8 → Succinate + 2-Demethylmenaquinone 8 | cytosol | 1.3.5.1 | - | -
rxn09417_c0: Succinic dehydrogenase | Succinate + Ubiquinone-6 → Fumarate + Ubiquinol-6 | cytosol | 1.3.5.1 | - | -
rxn10619_c0: fumarate reductase | Fumarate + Menaquinol6 → Succinate + Menaquinone6 | cytosol | 1.3.5.1 | - | -
rxn13706_c0: succinate dehydrogenase (menaquinol 7:0 proton) | Fumarate [cytosol] + mql7 [extracellular space] ⇌ Succinate [cytosol] + Menaquinone 7 [extracellular space] | several | 1.3.5.1 | - | -
rxn13707_c0: succinate dehydrogenase (methylmenaquinol 7: 0proton) | Fumarate [cytosol] + methymenaquinol 7 [extracellular space] → Succinate [cytosol] + methylmenaquinone 7 [extracellular space] | several | 1.3.5.1 | - | -